Thiamine metabolism in Streptococcus pyogenes serotype M6 (strain ATCC BAA-946 / MGAS10394)
Subsystem of Path2Models BMID000000141101, a genome-scale metabolic model of Streptococcus pyogenes serotype M6 (strain ATCC BAA-946 / MGAS10394). It holds 9 reactions and 7 genes.
The model assigns no subsystems; reactions are grouped by the KEGG pathway of their KEGG reaction, so a group may be only a fragment of its pathway. Arrows are two-way because the pipeline did not curate directions.

- Thiamin triphosphate + ADP ⇌ ATP + Thiamine diphosphate in the intracellular. ATP:thiamine-diphosphate phosphotransferase (EC 2.7.4.15, 2.7.6.2), encoded by M6_Spy0257. KEGG R00616.
- H(+) + AMP + Thiamine diphosphate ⇌ ATP + Thiamine in the intracellular. ATP:thiamine diphosphotransferase (EC 2.7.6.2), encoded by M6_Spy0257. KEGG R00619.
- Thiamin triphosphate + H2O ⇌ H(+) + Thiamine diphosphate + phosphate in the intracellular. Thiamin-triphosphate phosphohydrolase (EC 3.6.1.28), encoded by M6_Spy0257. KEGG R00618.
- L-cysteine zwitterion + [Enzyme]-cysteine ⇌ L-alanine zwitterion + [Enzyme]-S-sulfanylcysteine in the intracellular. L-cysteine:[ThiI] sulfurtransferase (EC 2.8.1.7), encoded by M6_Spy0275 or M6_Spy0647 or M6_Spy0842. KEGG R07460.
- [Enzyme]-S-sulfanylcysteine + C15813 ⇌ C15814 in the intracellular. R07461, encoded by M6_Spy0648. KEGG R07461.
- 2-Methyl-4-amino-5-hydroxymethylpyrimidine diphosphate + ADP ⇌ ATP + 4-amino-2-methyl-5-phosphonatomethylpyrimidine(2-) in the intracellular. ATP:4-amino-2-methyl-5-phosphomethylpyrimidine phosphotransferase (EC 2.7.4.7), encoded by MetaCyc_GHNO_1698_MONOMER. KEGG R04509.
- H(+) + ADP + 4-amino-2-methyl-5-phosphonatomethylpyrimidine(2-) ⇌ ATP + 4-amino-5-hydroxymethyl-2-methylpyrimidine in the intracellular. ATP:4-amino-5-hydroxymethyl-2-methylpyrimidine 5-phosphotransferase (EC 2.7.1.49), encoded by MetaCyc_GHNO_1698_MONOMER. KEGG R03471.
- H(+) + pyruvate + D-glyceraldehyde 3-phosphate ⇌ CO(2) + 1-deoxy-D-xylulose 5-phosphate(2-) in the intracellular. 1-Deoxy-D-xylulose-5-phosphate pyruvate-lyase (carboxylating) (EC 2.2.1.7), encoded by MetaCyc_GHNO_837_MONOMER. KEGG R05636.
- 2-(2-carboxy-4-methylthiazol-5-yl)ethyl phosphate ⇌ (R,Z)- 2-(2-carboxy-4-methylthiazol-5(2H)-ylidene)ethyl phosphate in the intracellular. 2-(2-carboxy-4-methylthiazol-5-yl)ethyl phosphate isomerase (EC 5.3.99.10), no gene assigned. KEGG R09977.